RNA degradation in Yarrowia lipolytica
Subsystem of v4.1.2 (Halion1/dFBA-Y.lipo), a genome-scale metabolic model of Yarrowia lipolytica. It holds 3 reactions and 2 genes.

1. enolase (y000366), EC 4.2.1.11
   2-phospho-D-glyceric acid <-> H2O + phosphoenolpyruvate  (cytoplasm)
   Genes: YALI0F16819g
   Evidence: PMID 7520111
   Note: Reaction included due to orthology and bidirectional BLAST with S. cerevisiae gene, added by getModelFromHomology

2. phosphofructokinase (y000886), EC 2.7.1.11
   ATP + D-fructose 6-phosphate -> ADP + D-fructose 1,6-bisphosphate + H+  (cytoplasm)
   Genes: YALI0D16357g and YALI0D16357g
   Evidence: PMID 3007939
   Note: Reaction included due to bidirectional BLAST with S. cerevisiae gene, added by getModelFromHomology

3. phosphofructokinase (s7p) (y000887), EC 2.7.1.11
   ATP + sedoheptulose 7-phosphate -> ADP + H+ + sedoheptulose 1,7-bisphosphate  (cytoplasm)
   Genes: YALI0D16357g and YALI0D16357g
   Note: Reaction included due to bidirectional BLAST with S. cerevisiae gene, added by getModelFromHomology